Fatty Acid Degradation in Anaerostipes sp. 992a
Subsystem of 1261637.0 (lanl/friendlyNets), a genome-scale metabolic model of Anaerostipes sp. 992a. It holds 3 reactions and 2 genes.
The model file names no subsystems; reactions are grouped by the subsystem or pathway that their identifiers have in BiGG, VMH, KEGG or MetaCyc, so a group may be only a fragment of its pathway.

1. (S)-3-Hydroxybutanoyl-CoA:NAD+ oxidoreductase (rxn01451_c0), EC 1.1.1.211, 1.1.1.35
   NAD + (S)-3-Hydroxybutyryl-CoA ⇌ NADH + H+ + Acetoacetyl-CoA  (cytosol)
   Genes: WP_075669857.1

2. Acetyl-CoA:acetyl-CoA C-acetyltransferase (rxn00178_c0), EC 2.3.1.9
   2 Acetyl-CoA ⇌ CoA + Acetoacetyl-CoA  (cytosol)
   Genes: WP_075670090.1 or WP_075670090.1

3. (S)-3-Hydroxybutanoyl-CoA hydro-lyase (rxn02167_c0), EC 4.2.1.-, 4.2.1.17, 4.2.1.55
   (S)-3-Hydroxybutyryl-CoA ⇌ H2O + Crotonyl-CoA  (cytosol)
   Genes: WP_075669857.1